AGORA2 Escherichia coli 10 0821: Geraniol degradation
Organism: Escherichia coli 10 0821
4 reactions and 8 genes.

1. geranyl-diphosphate diphosphate-lyase [(3R)-linalool-forming]
   Geranyl diphosphate + H2O <=> (3R)-Linalool + Diphosphate  (cytosol)
   Genes: BD73_RS17510 or WP_000424181.1

2. geranial:NAD+ oxidoreductase
   H2O + NAD+ + trans-Citral <=> Geranic acid + 2 H+ + NADH  (cytosol)
   Genes: BD73_RS04925 or WP_000799956.1

3. 3-hydroxy-5-methylhex-4-enoyl-CoA:NAD+ oxidoreductase
   3-Hydroxy-5-methylhex-4-enoyl-CoA + NAD+ <=> 5-Methyl-3-oxo-4-hexenoyl-CoA + H+ + NADH  (cytosol)
   Genes: BD73_RS02875 or BD73_RS09705

4. 3-hydroxy-3-(4-methylpent-3-en-1-yl)glutaryl-CoA acetate-lyase
   3-Hydroxy-3-(4-methylpent-3-en-1-yl)glutaryl-CoA <=> 7-Methyl-3-oxo-6-octenoyl-CoA + Acetate  (cytosol)
   Genes: BD73_RS05600 or WP_000224714.1